Leukotriene metabolism in Homo sapiens (part 2 of 5)
Subsystem of ecModel_batch (SysBioChalmers/EnzymeConstrained_humanModels), a genome-scale metabolic model of Homo sapiens. It holds 938 reactions and 117 genes.

202. (No3) (HMR_1102No3)
   1.1431e-06 prot_O75828 [extracellular] + pmet_HMR_1102 [mitochondria] -> 12-keto-LTB4 [mitochondria] + H+ [mitochondria] + NADPH [mitochondria]
   Genes: CBR3

203. (arm) (arm_HMR_1103)
   leukotriene B4 + NAD+ -> pmet_HMR_1103  (endoplasmic reticulum)
   Genes: DHRS4 or CBR1 or CBR3

204. (No1) (HMR_1103No1)
   1.1292e-06 prot_Q9BTZ2 [extracellular] + pmet_HMR_1103 [endoplasmic reticulum] -> 12-keto-LTB4 [endoplasmic reticulum] + H+ [endoplasmic reticulum] + NADH [endoplasmic reticulum]
   Genes: DHRS4

205. (arm) (arm_HMR_1121)
   12-keto-LTB4 + GSH -> pmet_HMR_1121  (endoplasmic reticulum)
   Genes: MGST1 or GSTP1 or MGST2 or GSTZ1 or GSTT2B or GSTM1 or GSTM3 or MGST3 or PTGES or GSTO1 or GSTM4 or GSTA4 or GSTK1 or GSTM2 or GSTA1

206. (No1) (HMR_1121No1)
   2.0276e-07 prot_P10620 [extracellular] + pmet_HMR_1121 [endoplasmic reticulum] -> 12-oxo-c-LTB3 [endoplasmic reticulum]
   Genes: MGST1

207. (reversible) (arm) (arm_HMR_1121_REV)
   12-oxo-c-LTB3 -> pmet_HMR_1121_REV  (endoplasmic reticulum)
   Genes: MGST1 or GSTP1 or MGST2 or GSTZ1 or GSTT2B or GSTM1 or GSTM3 or MGST3 or PTGES or GSTO1 or GSTM4 or GSTA4 or GSTK1 or GSTM2 or GSTA1

208. (reversible) (No1) (HMR_1121_REVNo1)
   2.8935e-08 prot_P10620 [extracellular] + pmet_HMR_1121_REV [endoplasmic reticulum] -> 12-keto-LTB4 [endoplasmic reticulum] + GSH [endoplasmic reticulum]
   Genes: MGST1

209. (reversible) (No2) (HMR_1121_REVNo2)
   2.8935e-08 prot_P09211 [extracellular] + pmet_HMR_1121_REV [endoplasmic reticulum] -> 12-keto-LTB4 [endoplasmic reticulum] + GSH [endoplasmic reticulum]
   Genes: GSTP1

210. (reversible) (No3) (HMR_1121_REVNo3)
   2.8935e-08 prot_Q99735 [extracellular] + pmet_HMR_1121_REV [endoplasmic reticulum] -> 12-keto-LTB4 [endoplasmic reticulum] + GSH [endoplasmic reticulum]
   Genes: MGST2

211. (reversible) (No4) (HMR_1121_REVNo4)
   2.8935e-08 prot_O43708 [extracellular] + pmet_HMR_1121_REV [endoplasmic reticulum] -> 12-keto-LTB4 [endoplasmic reticulum] + GSH [endoplasmic reticulum]
   Genes: GSTZ1

212. (reversible) (No5) (HMR_1121_REVNo5)
   2.8935e-08 prot_P0CG30 [extracellular] + pmet_HMR_1121_REV [endoplasmic reticulum] -> 12-keto-LTB4 [endoplasmic reticulum] + GSH [endoplasmic reticulum]
   Genes: GSTT2B

213. (reversible) (No6) (HMR_1121_REVNo6)
   2.8935e-08 prot_P09488 [extracellular] + pmet_HMR_1121_REV [endoplasmic reticulum] -> 12-keto-LTB4 [endoplasmic reticulum] + GSH [endoplasmic reticulum]
   Genes: GSTM1

214. (reversible) (No7) (HMR_1121_REVNo7)
   2.8935e-08 prot_P21266 [extracellular] + pmet_HMR_1121_REV [endoplasmic reticulum] -> 12-keto-LTB4 [endoplasmic reticulum] + GSH [endoplasmic reticulum]
   Genes: GSTM3

215. (reversible) (No8) (HMR_1121_REVNo8)
   2.8935e-08 prot_O14880 [extracellular] + pmet_HMR_1121_REV [endoplasmic reticulum] -> 12-keto-LTB4 [endoplasmic reticulum] + GSH [endoplasmic reticulum]
   Genes: MGST3

216. (reversible) (No9) (HMR_1121_REVNo9)
   3.7037e-06 prot_O14684 [extracellular] + pmet_HMR_1121_REV [endoplasmic reticulum] -> 12-keto-LTB4 [endoplasmic reticulum] + GSH [endoplasmic reticulum]
   Genes: PTGES

217. (reversible) (No10) (HMR_1121_REVNo10)
   2.8935e-08 prot_P78417 [extracellular] + pmet_HMR_1121_REV [endoplasmic reticulum] -> 12-keto-LTB4 [endoplasmic reticulum] + GSH [endoplasmic reticulum]
   Genes: GSTO1

218. (reversible) (No11) (HMR_1121_REVNo11)
   2.8935e-08 prot_Q03013 [extracellular] + pmet_HMR_1121_REV [endoplasmic reticulum] -> 12-keto-LTB4 [endoplasmic reticulum] + GSH [endoplasmic reticulum]
   Genes: GSTM4

219. (reversible) (No12) (HMR_1121_REVNo12)
   2.8935e-08 prot_O15217 [extracellular] + pmet_HMR_1121_REV [endoplasmic reticulum] -> 12-keto-LTB4 [endoplasmic reticulum] + GSH [endoplasmic reticulum]
   Genes: GSTA4

220. (reversible) (No13) (HMR_1121_REVNo13)
   2.8935e-08 prot_Q9Y2Q3 [extracellular] + pmet_HMR_1121_REV [endoplasmic reticulum] -> 12-keto-LTB4 [endoplasmic reticulum] + GSH [endoplasmic reticulum]
   Genes: GSTK1

221. (reversible) (No14) (HMR_1121_REVNo14)
   2.8935e-08 prot_P28161 [extracellular] + pmet_HMR_1121_REV [endoplasmic reticulum] -> 12-keto-LTB4 [endoplasmic reticulum] + GSH [endoplasmic reticulum]
   Genes: GSTM2

222. (reversible) (No15) (HMR_1121_REVNo15)
   2.8935e-08 prot_P08263 [extracellular] + pmet_HMR_1121_REV [endoplasmic reticulum] -> 12-keto-LTB4 [endoplasmic reticulum] + GSH [endoplasmic reticulum]
   Genes: GSTA1

223. (No2) (HMR_1121No2)
   2.0276e-07 prot_P09211 [extracellular] + pmet_HMR_1121 [endoplasmic reticulum] -> 12-oxo-c-LTB3 [endoplasmic reticulum]
   Genes: GSTP1

224. (No3) (HMR_1121No3)
   2.0276e-07 prot_Q99735 [extracellular] + pmet_HMR_1121 [endoplasmic reticulum] -> 12-oxo-c-LTB3 [endoplasmic reticulum]
   Genes: MGST2

225. (No4) (HMR_1121No4)
   2.0276e-07 prot_O43708 [extracellular] + pmet_HMR_1121 [endoplasmic reticulum] -> 12-oxo-c-LTB3 [endoplasmic reticulum]
   Genes: GSTZ1

226. (No5) (HMR_1121No5)
   2.0276e-07 prot_P0CG30 [extracellular] + pmet_HMR_1121 [endoplasmic reticulum] -> 12-oxo-c-LTB3 [endoplasmic reticulum]
   Genes: GSTT2B

227. (No6) (HMR_1121No6)
   2.0276e-07 prot_P09488 [extracellular] + pmet_HMR_1121 [endoplasmic reticulum] -> 12-oxo-c-LTB3 [endoplasmic reticulum]
   Genes: GSTM1

228. (No7) (HMR_1121No7)
   2.0276e-07 prot_P21266 [extracellular] + pmet_HMR_1121 [endoplasmic reticulum] -> 12-oxo-c-LTB3 [endoplasmic reticulum]
   Genes: GSTM3

229. (No8) (HMR_1121No8)
   2.0276e-07 prot_O14880 [extracellular] + pmet_HMR_1121 [endoplasmic reticulum] -> 12-oxo-c-LTB3 [endoplasmic reticulum]
   Genes: MGST3

230. (No9) (HMR_1121No9)
   3.7037e-06 prot_O14684 [extracellular] + pmet_HMR_1121 [endoplasmic reticulum] -> 12-oxo-c-LTB3 [endoplasmic reticulum]
   Genes: PTGES

231. (No10) (HMR_1121No10)
   2.0276e-07 prot_P78417 [extracellular] + pmet_HMR_1121 [endoplasmic reticulum] -> 12-oxo-c-LTB3 [endoplasmic reticulum]
   Genes: GSTO1

232. (No11) (HMR_1121No11)
   2.0276e-07 prot_Q03013 [extracellular] + pmet_HMR_1121 [endoplasmic reticulum] -> 12-oxo-c-LTB3 [endoplasmic reticulum]
   Genes: GSTM4

233. (No12) (HMR_1121No12)
   2.0276e-07 prot_O15217 [extracellular] + pmet_HMR_1121 [endoplasmic reticulum] -> 12-oxo-c-LTB3 [endoplasmic reticulum]
   Genes: GSTA4

234. (No13) (HMR_1121No13)
   2.0276e-07 prot_Q9Y2Q3 [extracellular] + pmet_HMR_1121 [endoplasmic reticulum] -> 12-oxo-c-LTB3 [endoplasmic reticulum]
   Genes: GSTK1

235. (No14) (HMR_1121No14)
   2.0276e-07 prot_P28161 [extracellular] + pmet_HMR_1121 [endoplasmic reticulum] -> 12-oxo-c-LTB3 [endoplasmic reticulum]
   Genes: GSTM2

236. (No15) (HMR_1121No15)
   2.0276e-07 prot_P08263 [extracellular] + pmet_HMR_1121 [endoplasmic reticulum] -> 12-oxo-c-LTB3 [endoplasmic reticulum]
   Genes: GSTA1

237. (No2) (HMR_1103No2)
   1.1292e-06 prot_P16152 [extracellular] + pmet_HMR_1103 [endoplasmic reticulum] -> 12-keto-LTB4 [endoplasmic reticulum] + H+ [endoplasmic reticulum] + NADH [endoplasmic reticulum]
   Genes: CBR1

238. (No3) (HMR_1103No3)
   1.1292e-06 prot_O75828 [extracellular] + pmet_HMR_1103 [endoplasmic reticulum] -> 12-keto-LTB4 [endoplasmic reticulum] + H+ [endoplasmic reticulum] + NADH [endoplasmic reticulum]
   Genes: CBR3

239. (arm) (arm_HMR_1105)
   leukotriene B4 + NADP+ -> pmet_HMR_1105  (peroxisome)
   Genes: DHRS4 or CBR1 or CBR3

240. (No1) (HMR_1105No1)
   1.1431e-06 prot_Q9BTZ2 [extracellular] + pmet_HMR_1105 [peroxisome] -> 12-keto-LTB4 [peroxisome] + H+ [peroxisome] + NADPH [peroxisome]
   Genes: DHRS4

241. (arm) (arm_HMR_1122)
   12-keto-LTB4 + GSH -> pmet_HMR_1122  (peroxisome)
   Genes: MGST1 or GSTP1 or MGST2 or GSTZ1 or GSTT2B or GSTM1 or GSTM3 or MGST3 or PTGES or GSTO1 or GSTM4 or GSTA4 or GSTK1 or GSTM2 or GSTA1

242. (No1) (HMR_1122No1)
   2.0276e-07 prot_P10620 [extracellular] + pmet_HMR_1122 [peroxisome] -> 12-oxo-c-LTB3 [peroxisome]
   Genes: MGST1

243. (reversible) (arm) (arm_HMR_1122_REV)
   12-oxo-c-LTB3 -> pmet_HMR_1122_REV  (peroxisome)
   Genes: MGST1 or GSTP1 or MGST2 or GSTZ1 or GSTT2B or GSTM1 or GSTM3 or MGST3 or PTGES or GSTO1 or GSTM4 or GSTA4 or GSTK1 or GSTM2 or GSTA1

244. (reversible) (No1) (HMR_1122_REVNo1)
   2.8935e-08 prot_P10620 [extracellular] + pmet_HMR_1122_REV [peroxisome] -> 12-keto-LTB4 [peroxisome] + GSH [peroxisome]
   Genes: MGST1

245. (arm) (arm_HMR_1230)
   12-keto-LTB4 + H+ + NADH -> pmet_HMR_1230  (peroxisome)
   Genes: PTGR1 or HSD17B12

246. (No1) (HMR_1230No1)
   3.7037e-06 prot_Q14914 [extracellular] + pmet_HMR_1230 [peroxisome] -> 10,11-dihydro-12-oxo-LTB4 [peroxisome] + NAD+ [peroxisome]
   Genes: PTGR1

247. (arm) (arm_HMR_1233)
   10,11-dihydro-12-oxo-LTB4 + H+ + NADPH -> pmet_HMR_1233  (peroxisome)
   Genes: DHRS4 or CBR1 or CBR3

248. (No1) (HMR_1233No1)
   1.5518e-06 prot_Q9BTZ2 [extracellular] + pmet_HMR_1233 [peroxisome] -> 10,11-dihydro-LTB4 [peroxisome] + NADP+ [peroxisome]
   Genes: DHRS4

249. (reversible) (arm) (arm_HMR_1266_REV)
   10,11-dihydro-LTB4 + ATP + CoA -> pmet_HMR_1266_REV  (peroxisome)
   Genes: ACSL4 or ACSL3 or ACSL1

250. (reversible) (No1) (HMR_1266_REVNo1)
   0.0095785 prot_O60488 [extracellular] + pmet_HMR_1266_REV [peroxisome] -> 10,11-dihydro-LTB4-CoA [peroxisome] + AMP [peroxisome] + PPi [peroxisome]
   Genes: ACSL4

251. (arm) (arm_HMR_1266)
   10,11-dihydro-LTB4-CoA + AMP + PPi -> pmet_HMR_1266  (peroxisome)
   Genes: ACSL4 or ACSL3 or ACSL1

252. (No1) (HMR_1266No1)
   0.00023148 prot_O60488 [extracellular] + pmet_HMR_1266 [peroxisome] -> 10,11-dihydro-LTB4 [peroxisome] + ATP [peroxisome] + CoA [peroxisome]
   Genes: ACSL4

253. (No2) (HMR_1266No2)
   0.00023148 prot_O95573 [extracellular] + pmet_HMR_1266 [peroxisome] -> 10,11-dihydro-LTB4 [peroxisome] + ATP [peroxisome] + CoA [peroxisome]
   Genes: ACSL3

254. (No3) (HMR_1266No3)
   0.00023148 prot_P33121 [extracellular] + pmet_HMR_1266 [peroxisome] -> 10,11-dihydro-LTB4 [peroxisome] + ATP [peroxisome] + CoA [peroxisome]
   Genes: ACSL1

255. (arm) (arm_HMR_1271)
   10,11-dihydro-LTB4-CoA + O2 -> pmet_HMR_1271  (peroxisome)
   Genes: ACOX3 or ACOX1

256. (No1) (HMR_1271No1)
   12.8601 prot_O15254 [extracellular] + pmet_HMR_1271 [peroxisome] -> 5(S),12(R)-dihydroxy-eicosa-2,8-trans-6,14-cis-tetraenoyl-CoA [peroxisome] + H2O2 [peroxisome]
   Genes: ACOX3

257. (No1) (HMR_1273No1)
   5(S),12(R)-dihydroxy-eicosa-2,8-trans-6,14-cis-tetraenoyl-CoA [peroxisome] + H2O [peroxisome] + 1.5288e-07 prot_P40939 [extracellular] + 1.5288e-07 prot_Q08426 [extracellular] + 1.5288e-07 prot_O75521 [extracellular] + 1.5288e-07 prot_P42126 [extracellular] -> 3(S),5(S),12(R)-trihydroxy-eicosa-8-trans-6,14-cis-trienoyl-CoA [peroxisome]
   Genes: HADHA and EHHADH and ECI1 and ECI2

258. (No1) (HMR_1275No1)
   3(S),5(S),12(R)-trihydroxy-eicosa-8-trans-6,14-cis-trienoyl-CoA [peroxisome] + NAD+ [peroxisome] + 1.5288e-07 prot_Q08426 [extracellular] + 1.5288e-07 prot_P09110 [extracellular] + 1.5288e-07 prot_P51659 [extracellular] -> 3-oxo-5(S),12(R)-dihydroxy-eicosa-8-trans-6,14-cis-trienoyl-CoA [peroxisome] + H+ [peroxisome] + NADH [peroxisome]
   Genes: ACAA1 and EHHADH and HSD17B4

259. (No1) (HMR_1277No1)
   3-oxo-5(S),12(R)-dihydroxy-eicosa-8-trans-6,14-cis-trienoyl-CoA [peroxisome] + CoA [peroxisome] + 1.8769e-05 prot_P09110 [extracellular] + 1.8769e-05 prot_Q9ULV0 [extracellular] -> 3(S),10(R)-OH-octadeca-6-trans-4,12-cis-trienoyl-CoA [peroxisome] + acetyl-CoA [peroxisome]
   Genes: ACAA1 and MYO5B

260. (arm) (arm_HMR_1279)
   3(S),10(R)-OH-octadeca-6-trans-4,12-cis-trienoyl-CoA + H2O -> pmet_HMR_1279  (peroxisome)
   Genes: ACOT7 or ACOT2

261. (No1) (HMR_1279No1)
   8.4175e-07 prot_O00154 [extracellular] + pmet_HMR_1279 [peroxisome] -> 3(S),10(R)-OH-octadeca-6-trans-4,12-cis-trienoate [peroxisome] + CoA [peroxisome] + H+ [peroxisome]
   Genes: ACOT7

262. (No2) (HMR_1279No2)
   8.4175e-07 prot_P49753 [extracellular] + pmet_HMR_1279 [peroxisome] -> 3(S),10(R)-OH-octadeca-6-trans-4,12-cis-trienoate [peroxisome] + CoA [peroxisome] + H+ [peroxisome]
   Genes: ACOT2

263. (No2) (HMR_1271No2)
   12.8601 prot_Q15067 [extracellular] + pmet_HMR_1271 [peroxisome] -> 5(S),12(R)-dihydroxy-eicosa-2,8-trans-6,14-cis-tetraenoyl-CoA [peroxisome] + H2O2 [peroxisome]
   Genes: ACOX1

264. (reversible) (No2) (HMR_1266_REVNo2)
   0.0095785 prot_O95573 [extracellular] + pmet_HMR_1266_REV [peroxisome] -> 10,11-dihydro-LTB4-CoA [peroxisome] + AMP [peroxisome] + PPi [peroxisome]
   Genes: ACSL3

265. (reversible) (No3) (HMR_1266_REVNo3)
   0.0095785 prot_P33121 [extracellular] + pmet_HMR_1266_REV [peroxisome] -> 10,11-dihydro-LTB4-CoA [peroxisome] + AMP [peroxisome] + PPi [peroxisome]
   Genes: ACSL1

266. (No2) (HMR_1233No2)
   1.5518e-06 prot_P16152 [extracellular] + pmet_HMR_1233 [peroxisome] -> 10,11-dihydro-LTB4 [peroxisome] + NADP+ [peroxisome]
   Genes: CBR1

267. (No3) (HMR_1233No3)
   1.5518e-06 prot_O75828 [extracellular] + pmet_HMR_1233 [peroxisome] -> 10,11-dihydro-LTB4 [peroxisome] + NADP+ [peroxisome]
   Genes: CBR3

268. (reversible) (arm) (arm_HMR_1282_REV)
   10,11-dihydro-12-oxo-LTB4 + H+ + NADPH -> pmet_HMR_1282_REV  (peroxisome)
   Genes: DHRS4 or CBR1 or CBR3

269. (reversible) (No1) (HMR_1282_REVNo1)
   1.5518e-06 prot_Q9BTZ2 [extracellular] + pmet_HMR_1282_REV [peroxisome] -> 10,11-dihydro-12-epi-LTB4 [peroxisome] + NADP+ [peroxisome]
   Genes: DHRS4

270. (arm) (arm_HMR_1282)
   10,11-dihydro-12-epi-LTB4 + NADP+ -> pmet_HMR_1282  (peroxisome)
   Genes: DHRS4 or CBR1 or CBR3

271. (No1) (HMR_1282No1)
   1.1431e-06 prot_Q9BTZ2 [extracellular] + pmet_HMR_1282 [peroxisome] -> 10,11-dihydro-12-oxo-LTB4 [peroxisome] + H+ [peroxisome] + NADPH [peroxisome]
   Genes: DHRS4

272. (No2) (HMR_1282No2)
   1.1431e-06 prot_P16152 [extracellular] + pmet_HMR_1282 [peroxisome] -> 10,11-dihydro-12-oxo-LTB4 [peroxisome] + H+ [peroxisome] + NADPH [peroxisome]
   Genes: CBR1

273. (No3) (HMR_1282No3)
   1.1431e-06 prot_O75828 [extracellular] + pmet_HMR_1282 [peroxisome] -> 10,11-dihydro-12-oxo-LTB4 [peroxisome] + H+ [peroxisome] + NADPH [peroxisome]
   Genes: CBR3

274. (reversible) (No2) (HMR_1282_REVNo2)
   1.5518e-06 prot_P16152 [extracellular] + pmet_HMR_1282_REV [peroxisome] -> 10,11-dihydro-12-epi-LTB4 [peroxisome] + NADP+ [peroxisome]
   Genes: CBR1

275. (reversible) (No3) (HMR_1282_REVNo3)
   1.5518e-06 prot_O75828 [extracellular] + pmet_HMR_1282_REV [peroxisome] -> 10,11-dihydro-12-epi-LTB4 [peroxisome] + NADP+ [peroxisome]
   Genes: CBR3

276. (No2) (HMR_1230No2)
   4.7893e-05 prot_Q53GQ0 [extracellular] + pmet_HMR_1230 [peroxisome] -> 10,11-dihydro-12-oxo-LTB4 [peroxisome] + NAD+ [peroxisome]
   Genes: HSD17B12

277. (reversible) (No2) (HMR_1122_REVNo2)
   2.8935e-08 prot_P09211 [extracellular] + pmet_HMR_1122_REV [peroxisome] -> 12-keto-LTB4 [peroxisome] + GSH [peroxisome]
   Genes: GSTP1

278. (reversible) (No3) (HMR_1122_REVNo3)
   2.8935e-08 prot_Q99735 [extracellular] + pmet_HMR_1122_REV [peroxisome] -> 12-keto-LTB4 [peroxisome] + GSH [peroxisome]
   Genes: MGST2

279. (reversible) (No4) (HMR_1122_REVNo4)
   2.8935e-08 prot_O43708 [extracellular] + pmet_HMR_1122_REV [peroxisome] -> 12-keto-LTB4 [peroxisome] + GSH [peroxisome]
   Genes: GSTZ1

280. (reversible) (No5) (HMR_1122_REVNo5)
   2.8935e-08 prot_P0CG30 [extracellular] + pmet_HMR_1122_REV [peroxisome] -> 12-keto-LTB4 [peroxisome] + GSH [peroxisome]
   Genes: GSTT2B

281. (reversible) (No6) (HMR_1122_REVNo6)
   2.8935e-08 prot_P09488 [extracellular] + pmet_HMR_1122_REV [peroxisome] -> 12-keto-LTB4 [peroxisome] + GSH [peroxisome]
   Genes: GSTM1

282. (reversible) (No7) (HMR_1122_REVNo7)
   2.8935e-08 prot_P21266 [extracellular] + pmet_HMR_1122_REV [peroxisome] -> 12-keto-LTB4 [peroxisome] + GSH [peroxisome]
   Genes: GSTM3

283. (reversible) (No8) (HMR_1122_REVNo8)
   2.8935e-08 prot_O14880 [extracellular] + pmet_HMR_1122_REV [peroxisome] -> 12-keto-LTB4 [peroxisome] + GSH [peroxisome]
   Genes: MGST3

284. (reversible) (No9) (HMR_1122_REVNo9)
   3.7037e-06 prot_O14684 [extracellular] + pmet_HMR_1122_REV [peroxisome] -> 12-keto-LTB4 [peroxisome] + GSH [peroxisome]
   Genes: PTGES

285. (reversible) (No10) (HMR_1122_REVNo10)
   2.8935e-08 prot_P78417 [extracellular] + pmet_HMR_1122_REV [peroxisome] -> 12-keto-LTB4 [peroxisome] + GSH [peroxisome]
   Genes: GSTO1

286. (reversible) (No11) (HMR_1122_REVNo11)
   2.8935e-08 prot_Q03013 [extracellular] + pmet_HMR_1122_REV [peroxisome] -> 12-keto-LTB4 [peroxisome] + GSH [peroxisome]
   Genes: GSTM4

287. (reversible) (No12) (HMR_1122_REVNo12)
   2.8935e-08 prot_O15217 [extracellular] + pmet_HMR_1122_REV [peroxisome] -> 12-keto-LTB4 [peroxisome] + GSH [peroxisome]
   Genes: GSTA4

288. (reversible) (No13) (HMR_1122_REVNo13)
   2.8935e-08 prot_Q9Y2Q3 [extracellular] + pmet_HMR_1122_REV [peroxisome] -> 12-keto-LTB4 [peroxisome] + GSH [peroxisome]
   Genes: GSTK1

289. (reversible) (No14) (HMR_1122_REVNo14)
   2.8935e-08 prot_P28161 [extracellular] + pmet_HMR_1122_REV [peroxisome] -> 12-keto-LTB4 [peroxisome] + GSH [peroxisome]
   Genes: GSTM2

290. (reversible) (No15) (HMR_1122_REVNo15)
   2.8935e-08 prot_P08263 [extracellular] + pmet_HMR_1122_REV [peroxisome] -> 12-keto-LTB4 [peroxisome] + GSH [peroxisome]
   Genes: GSTA1

291. (reversible) (arm) (arm_HMR_1125_REV)
   12-oxo-c-LTB3 + H+ + NADPH -> pmet_HMR_1125_REV  (peroxisome)
   Genes: DHRS4 or CBR1 or CBR3

292. (reversible) (No1) (HMR_1125_REVNo1)
   1.5518e-06 prot_Q9BTZ2 [extracellular] + pmet_HMR_1125_REV [peroxisome] -> 10,11-dihydro-12R-hydroxy-LTC4 [peroxisome] + NADP+ [peroxisome]
   Genes: DHRS4

293. (arm) (arm_HMR_1125)
   10,11-dihydro-12R-hydroxy-LTC4 + NADP+ -> pmet_HMR_1125  (peroxisome)
   Genes: DHRS4 or CBR1 or CBR3

294. (No1) (HMR_1125No1)
   1.1431e-06 prot_Q9BTZ2 [extracellular] + pmet_HMR_1125 [peroxisome] -> 12-oxo-c-LTB3 [peroxisome] + H+ [peroxisome] + NADPH [peroxisome]
   Genes: DHRS4

295. (No2) (HMR_1125No2)
   1.1431e-06 prot_P16152 [extracellular] + pmet_HMR_1125 [peroxisome] -> 12-oxo-c-LTB3 [peroxisome] + H+ [peroxisome] + NADPH [peroxisome]
   Genes: CBR1

296. (No3) (HMR_1125No3)
   1.1431e-06 prot_O75828 [extracellular] + pmet_HMR_1125 [peroxisome] -> 12-oxo-c-LTB3 [peroxisome] + H+ [peroxisome] + NADPH [peroxisome]
   Genes: CBR3

297. (reversible) (No2) (HMR_1125_REVNo2)
   1.5518e-06 prot_P16152 [extracellular] + pmet_HMR_1125_REV [peroxisome] -> 10,11-dihydro-12R-hydroxy-LTC4 [peroxisome] + NADP+ [peroxisome]
   Genes: CBR1

298. (reversible) (No3) (HMR_1125_REVNo3)
   1.5518e-06 prot_O75828 [extracellular] + pmet_HMR_1125_REV [peroxisome] -> 10,11-dihydro-12R-hydroxy-LTC4 [peroxisome] + NADP+ [peroxisome]
   Genes: CBR3

299. (No2) (HMR_1122No2)
   2.0276e-07 prot_P09211 [extracellular] + pmet_HMR_1122 [peroxisome] -> 12-oxo-c-LTB3 [peroxisome]
   Genes: GSTP1

300. (No3) (HMR_1122No3)
   2.0276e-07 prot_Q99735 [extracellular] + pmet_HMR_1122 [peroxisome] -> 12-oxo-c-LTB3 [peroxisome]
   Genes: MGST2

301. (No4) (HMR_1122No4)
   2.0276e-07 prot_O43708 [extracellular] + pmet_HMR_1122 [peroxisome] -> 12-oxo-c-LTB3 [peroxisome]
   Genes: GSTZ1

302. (No5) (HMR_1122No5)
   2.0276e-07 prot_P0CG30 [extracellular] + pmet_HMR_1122 [peroxisome] -> 12-oxo-c-LTB3 [peroxisome]
   Genes: GSTT2B

303. (No6) (HMR_1122No6)
   2.0276e-07 prot_P09488 [extracellular] + pmet_HMR_1122 [peroxisome] -> 12-oxo-c-LTB3 [peroxisome]
   Genes: GSTM1

304. (No7) (HMR_1122No7)
   2.0276e-07 prot_P21266 [extracellular] + pmet_HMR_1122 [peroxisome] -> 12-oxo-c-LTB3 [peroxisome]
   Genes: GSTM3

305. (No8) (HMR_1122No8)
   2.0276e-07 prot_O14880 [extracellular] + pmet_HMR_1122 [peroxisome] -> 12-oxo-c-LTB3 [peroxisome]
   Genes: MGST3

306. (No9) (HMR_1122No9)
   3.7037e-06 prot_O14684 [extracellular] + pmet_HMR_1122 [peroxisome] -> 12-oxo-c-LTB3 [peroxisome]
   Genes: PTGES

307. (No10) (HMR_1122No10)
   2.0276e-07 prot_P78417 [extracellular] + pmet_HMR_1122 [peroxisome] -> 12-oxo-c-LTB3 [peroxisome]
   Genes: GSTO1

308. (No11) (HMR_1122No11)
   2.0276e-07 prot_Q03013 [extracellular] + pmet_HMR_1122 [peroxisome] -> 12-oxo-c-LTB3 [peroxisome]
   Genes: GSTM4

309. (No12) (HMR_1122No12)
   2.0276e-07 prot_O15217 [extracellular] + pmet_HMR_1122 [peroxisome] -> 12-oxo-c-LTB3 [peroxisome]
   Genes: GSTA4

310. (No13) (HMR_1122No13)
   2.0276e-07 prot_Q9Y2Q3 [extracellular] + pmet_HMR_1122 [peroxisome] -> 12-oxo-c-LTB3 [peroxisome]
   Genes: GSTK1

311. (No14) (HMR_1122No14)
   2.0276e-07 prot_P28161 [extracellular] + pmet_HMR_1122 [peroxisome] -> 12-oxo-c-LTB3 [peroxisome]
   Genes: GSTM2

312. (No15) (HMR_1122No15)
   2.0276e-07 prot_P08263 [extracellular] + pmet_HMR_1122 [peroxisome] -> 12-oxo-c-LTB3 [peroxisome]
   Genes: GSTA1

313. (No2) (HMR_1105No2)
   1.1431e-06 prot_P16152 [extracellular] + pmet_HMR_1105 [peroxisome] -> 12-keto-LTB4 [peroxisome] + H+ [peroxisome] + NADPH [peroxisome]
   Genes: CBR1

314. (No3) (HMR_1105No3)
   1.1431e-06 prot_O75828 [extracellular] + pmet_HMR_1105 [peroxisome] -> 12-keto-LTB4 [peroxisome] + H+ [peroxisome] + NADPH [peroxisome]
   Genes: CBR3

315. (arm) (arm_HMR_1106)
   leukotriene B4 + NAD+ -> pmet_HMR_1106  (peroxisome)
   Genes: DHRS4 or CBR1 or CBR3

316. (No1) (HMR_1106No1)
   1.1292e-06 prot_Q9BTZ2 [extracellular] + pmet_HMR_1106 [peroxisome] -> 12-keto-LTB4 [peroxisome] + H+ [peroxisome] + NADH [peroxisome]
   Genes: DHRS4

317. (No2) (HMR_1106No2)
   1.1292e-06 prot_P16152 [extracellular] + pmet_HMR_1106 [peroxisome] -> 12-keto-LTB4 [peroxisome] + H+ [peroxisome] + NADH [peroxisome]
   Genes: CBR1

318. (No3) (HMR_1106No3)
   1.1292e-06 prot_O75828 [extracellular] + pmet_HMR_1106 [peroxisome] -> 12-keto-LTB4 [peroxisome] + H+ [peroxisome] + NADH [peroxisome]
   Genes: CBR3

319. (No1) (HMR_1236No1)
   20-OH-10,11-dihydro-LTB4 [cytosol] + H+ [cytosol] + NADPH [cytosol] + O2 [cytosol] + 0.0006065 prot_Q9HBI6 [extracellular] -> 10,11-dihydro-20-dihydroxy-LTB4 [cytosol] + H2O [cytosol] + NADP+ [cytosol]
   Genes: CYP4F11

320. (No1) (HMR_1238No1)
   10,11-dihydro-20-dihydroxy-LTB4 [cytosol] + H+ [cytosol] + NADPH [cytosol] + O2 [cytosol] + 0.0006065 prot_Q9HBI6 [extracellular] -> 10,11-dihydro-20-trihydroxy-LTB4 [cytosol] + H2O [cytosol] + NADP+ [cytosol]
   Genes: CYP4F11

321. HMR_1241
   10,11-dihydro-20-trihydroxy-LTB4 -> 20-COOH-10,11-dihydro-LTB4 + H+ + H2O  (cytosol)

322. (reversible) (HMR_1241_REV)
   20-COOH-10,11-dihydro-LTB4 + H+ + H2O -> 10,11-dihydro-20-trihydroxy-LTB4  (cytosol)

323. (arm) (arm_HMR_1244)
   20-COOH-10,11-dihydro-LTB4 + NADP+ -> pmet_HMR_1244  (cytosol)
   Genes: DHRS4 or CBR1 or CBR3

324. (No1) (HMR_1244No1)
   1.1431e-06 prot_Q9BTZ2 [extracellular] + pmet_HMR_1244 [cytosol] -> 20-COOH-LTB4 [cytosol] + H+ [cytosol] + NADPH [cytosol]
   Genes: DHRS4

325. (arm) (arm_HMR_1132)
   20-COOH-LTB4 + 2 H+ + NADH -> pmet_HMR_1132  (cytosol)
   Genes: ALDH3A2 or ALDH1B1 or ALDH9A1 or ALDH7A1

326. (No1) (HMR_1132No1)
   1.1574e-06 prot_P51648 [extracellular] + pmet_HMR_1132 [cytosol] -> 20-oxo-LTB4 [cytosol] + H2O [cytosol] + NAD+ [cytosol]
   Genes: ALDH3A2

327. (reversible) (No1) (HMR_1129_REVNo1)
   20-oxo-LTB4 [cytosol] + H+ [cytosol] + NADH [cytosol] + 5.4466e-07 prot_P11766 [extracellular] -> 20-OH-LTB4 [cytosol] + NAD+ [cytosol]
   Genes: ADH5

328. (No1) (HMR_1129No1)
   20-OH-LTB4 [cytosol] + NAD+ [cytosol] + 1.5288e-07 prot_P11766 [extracellular] -> 20-oxo-LTB4 [cytosol] + H+ [cytosol] + NADH [cytosol]
   Genes: ADH5

329. (reversible) (arm) (arm_HMR_1132_REV)
   20-oxo-LTB4 + H2O + NAD+ -> pmet_HMR_1132_REV  (cytosol)
   Genes: ALDH3A2 or ALDH1B1 or ALDH9A1 or ALDH7A1

330. (reversible) (No1) (HMR_1132_REVNo1)
   7.9365e-05 prot_P51648 [extracellular] + pmet_HMR_1132_REV [cytosol] -> 20-COOH-LTB4 [cytosol] + 2 H+ [cytosol] + NADH [cytosol]
   Genes: ALDH3A2

331. (arm) (arm_HMR_1248)
   20-COOH-LTB4 + ATP + CoA -> pmet_HMR_1248  (cytosol)
   Genes: ACSL4 or ACSL3 or ACSL1

332. (No1) (HMR_1248No1)
   0.0095785 prot_O60488 [extracellular] + pmet_HMR_1248 [cytosol] -> 20-CoA-20-oxo-LTB4 [cytosol] + AMP [cytosol] + PPi [cytosol]
   Genes: ACSL4

333. (reversible) (arm) (arm_HMR_1248_REV)
   20-CoA-20-oxo-LTB4 + AMP + PPi -> pmet_HMR_1248_REV  (cytosol)
   Genes: ACSL4 or ACSL3 or ACSL1

334. (reversible) (No1) (HMR_1248_REVNo1)
   0.00023148 prot_O60488 [extracellular] + pmet_HMR_1248_REV [cytosol] -> 20-COOH-LTB4 [cytosol] + ATP [cytosol] + CoA [cytosol]
   Genes: ACSL4

335. (reversible) (No2) (HMR_1248_REVNo2)
   0.00023148 prot_O95573 [extracellular] + pmet_HMR_1248_REV [cytosol] -> 20-COOH-LTB4 [cytosol] + ATP [cytosol] + CoA [cytosol]
   Genes: ACSL3

336. (reversible) (No3) (HMR_1248_REVNo3)
   0.00023148 prot_P33121 [extracellular] + pmet_HMR_1248_REV [cytosol] -> 20-COOH-LTB4 [cytosol] + ATP [cytosol] + CoA [cytosol]
   Genes: ACSL1

337. (No2) (HMR_1248No2)
   0.0095785 prot_O95573 [extracellular] + pmet_HMR_1248 [cytosol] -> 20-CoA-20-oxo-LTB4 [cytosol] + AMP [cytosol] + PPi [cytosol]
   Genes: ACSL3

338. (No3) (HMR_1248No3)
   0.0095785 prot_P33121 [extracellular] + pmet_HMR_1248 [cytosol] -> 20-CoA-20-oxo-LTB4 [cytosol] + AMP [cytosol] + PPi [cytosol]
   Genes: ACSL1

339. (reversible) (No2) (HMR_1132_REVNo2)
   7.9365e-05 prot_P30837 [extracellular] + pmet_HMR_1132_REV [cytosol] -> 20-COOH-LTB4 [cytosol] + 2 H+ [cytosol] + NADH [cytosol]
   Genes: ALDH1B1

340. (reversible) (No3) (HMR_1132_REVNo3)
   7.9365e-05 prot_P49189 [extracellular] + pmet_HMR_1132_REV [cytosol] -> 20-COOH-LTB4 [cytosol] + 2 H+ [cytosol] + NADH [cytosol]
   Genes: ALDH9A1

341. (reversible) (No4) (HMR_1132_REVNo4)
   7.9365e-05 prot_P49419 [extracellular] + pmet_HMR_1132_REV [cytosol] -> 20-COOH-LTB4 [cytosol] + 2 H+ [cytosol] + NADH [cytosol]
   Genes: ALDH7A1

342. (No2) (HMR_1132No2)
   1.1574e-06 prot_P30837 [extracellular] + pmet_HMR_1132 [cytosol] -> 20-oxo-LTB4 [cytosol] + H2O [cytosol] + NAD+ [cytosol]
   Genes: ALDH1B1

343. (No3) (HMR_1132No3)
   1.1574e-06 prot_P49189 [extracellular] + pmet_HMR_1132 [cytosol] -> 20-oxo-LTB4 [cytosol] + H2O [cytosol] + NAD+ [cytosol]
   Genes: ALDH9A1

344. (No4) (HMR_1132No4)
   1.1574e-06 prot_P49419 [extracellular] + pmet_HMR_1132 [cytosol] -> 20-oxo-LTB4 [cytosol] + H2O [cytosol] + NAD+ [cytosol]
   Genes: ALDH7A1

345. (No2) (HMR_1244No2)
   1.1431e-06 prot_P16152 [extracellular] + pmet_HMR_1244 [cytosol] -> 20-COOH-LTB4 [cytosol] + H+ [cytosol] + NADPH [cytosol]
   Genes: CBR1

346. (No3) (HMR_1244No3)
   1.1431e-06 prot_O75828 [extracellular] + pmet_HMR_1244 [cytosol] -> 20-COOH-LTB4 [cytosol] + H+ [cytosol] + NADPH [cytosol]
   Genes: CBR3

347. (arm) (arm_HMR_1245)
   20-COOH-10,11-dihydro-LTB4 + NADP+ -> pmet_HMR_1245  (mitochondria)
   Genes: DHRS4 or CBR1 or CBR3

348. (No1) (HMR_1245No1)
   1.1431e-06 prot_Q9BTZ2 [extracellular] + pmet_HMR_1245 [mitochondria] -> 20-COOH-LTB4 [mitochondria] + H+ [mitochondria] + NADPH [mitochondria]
   Genes: DHRS4

349. (arm) (arm_HMR_1133)
   20-COOH-LTB4 + 2 H+ + NADH -> pmet_HMR_1133  (mitochondria)
   Genes: ALDH3A2 or ALDH1B1 or ALDH9A1 or ALDH7A1

350. (No1) (HMR_1133No1)
   1.1574e-06 prot_P51648 [extracellular] + pmet_HMR_1133 [mitochondria] -> 20-oxo-LTB4 [mitochondria] + H2O [mitochondria] + NAD+ [mitochondria]
   Genes: ALDH3A2

351. (reversible) (No1) (HMR_1130_REVNo1)
   20-oxo-LTB4 [mitochondria] + H+ [mitochondria] + NADH [mitochondria] + 5.4466e-07 prot_P11766 [extracellular] -> 20-OH-LTB4 [mitochondria] + NAD+ [mitochondria]
   Genes: ADH5

352. (No1) (HMR_1130No1)
   20-OH-LTB4 [mitochondria] + NAD+ [mitochondria] + 1.5288e-07 prot_P11766 [extracellular] -> 20-oxo-LTB4 [mitochondria] + H+ [mitochondria] + NADH [mitochondria]
   Genes: ADH5

353. (reversible) (arm) (arm_HMR_1133_REV)
   20-oxo-LTB4 + H2O + NAD+ -> pmet_HMR_1133_REV  (mitochondria)
   Genes: ALDH3A2 or ALDH1B1 or ALDH9A1 or ALDH7A1

354. (reversible) (No1) (HMR_1133_REVNo1)
   7.9365e-05 prot_P51648 [extracellular] + pmet_HMR_1133_REV [mitochondria] -> 20-COOH-LTB4 [mitochondria] + 2 H+ [mitochondria] + NADH [mitochondria]
   Genes: ALDH3A2

355. (arm) (arm_HMR_1249)
   20-COOH-LTB4 + ATP + CoA -> pmet_HMR_1249  (mitochondria)
   Genes: ACSL4 or ACSL3 or ACSL1

356. (No1) (HMR_1249No1)
   0.0095785 prot_O60488 [extracellular] + pmet_HMR_1249 [mitochondria] -> 20-CoA-20-oxo-LTB4 [mitochondria] + AMP [mitochondria] + PPi [mitochondria]
   Genes: ACSL4

357. (arm) (arm_HMR_1253)
   20-CoA-20-oxo-LTB4 + O2 -> pmet_HMR_1253  (mitochondria)
   Genes: ACOX3 or ACOX1

358. (No1) (HMR_1253No1)
   12.8601 prot_O15254 [extracellular] + pmet_HMR_1253 [mitochondria] -> (18E)-20-oxo-20-CoA-LTB4 [mitochondria] + H2O2 [mitochondria]
   Genes: ACOX3

359. (No1) (HMR_1255No1)
   (18E)-20-oxo-20-CoA-LTB4 [mitochondria] + H2O [mitochondria] + 4.9017e-08 prot_P30084 [extracellular] + 4.9017e-08 prot_P40939 [extracellular] + 4.9017e-08 prot_Q08426 [extracellular] -> 20-CoA-20-oxo-18r-hydroxy-LTB4 [mitochondria]
   Genes: HADHA and EHHADH and ECHS1

360. (No1) (HMR_1257No1)
   20-CoA-20-oxo-18r-hydroxy-LTB4 [mitochondria] + NAD+ [mitochondria] + 1.5288e-07 prot_P40939 [extracellular] + 1.5288e-07 prot_Q16836 [extracellular] + 1.5288e-07 prot_Q99714 [extracellular] -> 18,20-dioxo-20-CoA-LTB4 [mitochondria] + H+ [mitochondria] + NADH [mitochondria]
   Genes: HSD17B10 and HADHA and HADH

361. (No1) (HMR_1259No1)
   18,20-dioxo-20-CoA-LTB4 [mitochondria] + CoA [mitochondria] + 1.8769e-05 prot_P40939 [extracellular] + 1.8769e-05 prot_P42765 [extracellular] + 1.8769e-05 prot_P55084 [extracellular] -> 18-CoA-18-oxo-dinor-LTB4 [mitochondria] + acetyl-CoA [mitochondria]
   Genes: HADHA and HADHB and ACAA2

362. (arm) (arm_HMR_1261)
   18-CoA-18-oxo-dinor-LTB4 + H2O -> pmet_HMR_1261  (mitochondria)
   Genes: ACOT7 or ACOT2

363. (No1) (HMR_1261No1)
   8.4175e-07 prot_O00154 [extracellular] + pmet_HMR_1261 [mitochondria] -> CoA [mitochondria] + H+ [mitochondria] + omega-carboxy-trinor-LTB4 [mitochondria]
   Genes: ACOT7

364. (No2) (HMR_1261No2)
   8.4175e-07 prot_P49753 [extracellular] + pmet_HMR_1261 [mitochondria] -> CoA [mitochondria] + H+ [mitochondria] + omega-carboxy-trinor-LTB4 [mitochondria]
   Genes: ACOT2

365. (No2) (HMR_1253No2)
   12.8601 prot_Q15067 [extracellular] + pmet_HMR_1253 [mitochondria] -> (18E)-20-oxo-20-CoA-LTB4 [mitochondria] + H2O2 [mitochondria]
   Genes: ACOX1

366. (reversible) (arm) (arm_HMR_1249_REV)
   20-CoA-20-oxo-LTB4 + AMP + PPi -> pmet_HMR_1249_REV  (mitochondria)
   Genes: ACSL4 or ACSL3 or ACSL1

367. (reversible) (No1) (HMR_1249_REVNo1)
   0.00023148 prot_O60488 [extracellular] + pmet_HMR_1249_REV [mitochondria] -> 20-COOH-LTB4 [mitochondria] + ATP [mitochondria] + CoA [mitochondria]
   Genes: ACSL4

368. (reversible) (No2) (HMR_1249_REVNo2)
   0.00023148 prot_O95573 [extracellular] + pmet_HMR_1249_REV [mitochondria] -> 20-COOH-LTB4 [mitochondria] + ATP [mitochondria] + CoA [mitochondria]
   Genes: ACSL3

369. (reversible) (No3) (HMR_1249_REVNo3)
   0.00023148 prot_P33121 [extracellular] + pmet_HMR_1249_REV [mitochondria] -> 20-COOH-LTB4 [mitochondria] + ATP [mitochondria] + CoA [mitochondria]
   Genes: ACSL1

370. (No2) (HMR_1249No2)
   0.0095785 prot_O95573 [extracellular] + pmet_HMR_1249 [mitochondria] -> 20-CoA-20-oxo-LTB4 [mitochondria] + AMP [mitochondria] + PPi [mitochondria]
   Genes: ACSL3

371. (No3) (HMR_1249No3)
   0.0095785 prot_P33121 [extracellular] + pmet_HMR_1249 [mitochondria] -> 20-CoA-20-oxo-LTB4 [mitochondria] + AMP [mitochondria] + PPi [mitochondria]
   Genes: ACSL1

372. (reversible) (No2) (HMR_1133_REVNo2)
   7.9365e-05 prot_P30837 [extracellular] + pmet_HMR_1133_REV [mitochondria] -> 20-COOH-LTB4 [mitochondria] + 2 H+ [mitochondria] + NADH [mitochondria]
   Genes: ALDH1B1

373. (reversible) (No3) (HMR_1133_REVNo3)
   7.9365e-05 prot_P49189 [extracellular] + pmet_HMR_1133_REV [mitochondria] -> 20-COOH-LTB4 [mitochondria] + 2 H+ [mitochondria] + NADH [mitochondria]
   Genes: ALDH9A1

374. (reversible) (No4) (HMR_1133_REVNo4)
   7.9365e-05 prot_P49419 [extracellular] + pmet_HMR_1133_REV [mitochondria] -> 20-COOH-LTB4 [mitochondria] + 2 H+ [mitochondria] + NADH [mitochondria]
   Genes: ALDH7A1

375. (No2) (HMR_1133No2)
   1.1574e-06 prot_P30837 [extracellular] + pmet_HMR_1133 [mitochondria] -> 20-oxo-LTB4 [mitochondria] + H2O [mitochondria] + NAD+ [mitochondria]
   Genes: ALDH1B1

376. (No3) (HMR_1133No3)
   1.1574e-06 prot_P49189 [extracellular] + pmet_HMR_1133 [mitochondria] -> 20-oxo-LTB4 [mitochondria] + H2O [mitochondria] + NAD+ [mitochondria]
   Genes: ALDH9A1

377. (No4) (HMR_1133No4)
   1.1574e-06 prot_P49419 [extracellular] + pmet_HMR_1133 [mitochondria] -> 20-oxo-LTB4 [mitochondria] + H2O [mitochondria] + NAD+ [mitochondria]
   Genes: ALDH7A1

378. (No2) (HMR_1245No2)
   1.1431e-06 prot_P16152 [extracellular] + pmet_HMR_1245 [mitochondria] -> 20-COOH-LTB4 [mitochondria] + H+ [mitochondria] + NADPH [mitochondria]
   Genes: CBR1

379. (No3) (HMR_1245No3)
   1.1431e-06 prot_O75828 [extracellular] + pmet_HMR_1245 [mitochondria] -> 20-COOH-LTB4 [mitochondria] + H+ [mitochondria] + NADPH [mitochondria]
   Genes: CBR3

380. (arm) (arm_HMR_1246)
   20-COOH-10,11-dihydro-LTB4 + NADP+ -> pmet_HMR_1246  (peroxisome)
   Genes: DHRS4 or CBR1 or CBR3

381. (No1) (HMR_1246No1)
   1.1431e-06 prot_Q9BTZ2 [extracellular] + pmet_HMR_1246 [peroxisome] -> 20-COOH-LTB4 [peroxisome] + H+ [peroxisome] + NADPH [peroxisome]
   Genes: DHRS4

382. (arm) (arm_HMR_1251)
   20-COOH-LTB4 + ATP + CoA -> pmet_HMR_1251  (peroxisome)
   Genes: ACSL4 or ACSL3 or ACSL1

383. (No1) (HMR_1251No1)
   0.0095785 prot_O60488 [extracellular] + pmet_HMR_1251 [peroxisome] -> 20-CoA-20-oxo-LTB4 [peroxisome] + AMP [peroxisome] + PPi [peroxisome]
   Genes: ACSL4

384. (arm) (arm_HMR_1254)
   20-CoA-20-oxo-LTB4 + O2 -> pmet_HMR_1254  (peroxisome)
   Genes: ACOX3 or ACOX1

385. (No1) (HMR_1254No1)
   12.8601 prot_O15254 [extracellular] + pmet_HMR_1254 [peroxisome] -> (18E)-20-oxo-20-CoA-LTB4 [peroxisome] + H2O2 [peroxisome]
   Genes: ACOX3

386. (No1) (HMR_1256No1)
   (18E)-20-oxo-20-CoA-LTB4 [peroxisome] + H2O [peroxisome] + 1.5288e-07 prot_P40939 [extracellular] + 1.5288e-07 prot_Q08426 [extracellular] + 1.5288e-07 prot_O75521 [extracellular] + 1.5288e-07 prot_P42126 [extracellular] -> 20-CoA-20-oxo-18r-hydroxy-LTB4 [peroxisome]
   Genes: HADHA and EHHADH and ECI1 and ECI2

387. (No1) (HMR_1258No1)
   20-CoA-20-oxo-18r-hydroxy-LTB4 [peroxisome] + NAD+ [peroxisome] + 1.5288e-07 prot_Q08426 [extracellular] + 1.5288e-07 prot_P09110 [extracellular] + 1.5288e-07 prot_P51659 [extracellular] -> 18,20-dioxo-20-CoA-LTB4 [peroxisome] + H+ [peroxisome] + NADH [peroxisome]
   Genes: ACAA1 and EHHADH and HSD17B4

388. (No1) (HMR_1260No1)
   18,20-dioxo-20-CoA-LTB4 [peroxisome] + CoA [peroxisome] + 1.8769e-05 prot_P09110 [extracellular] + 1.8769e-05 prot_Q9ULV0 [extracellular] -> 18-CoA-18-oxo-dinor-LTB4 [peroxisome] + acetyl-CoA [peroxisome]
   Genes: ACAA1 and MYO5B

389. (arm) (arm_HMR_1262)
   18-CoA-18-oxo-dinor-LTB4 + H2O -> pmet_HMR_1262  (peroxisome)
   Genes: ACOT7 or ACOT2

390. (No1) (HMR_1262No1)
   8.4175e-07 prot_O00154 [extracellular] + pmet_HMR_1262 [peroxisome] -> CoA [peroxisome] + H+ [peroxisome] + omega-carboxy-trinor-LTB4 [peroxisome]
   Genes: ACOT7

391. (No2) (HMR_1262No2)
   8.4175e-07 prot_P49753 [extracellular] + pmet_HMR_1262 [peroxisome] -> CoA [peroxisome] + H+ [peroxisome] + omega-carboxy-trinor-LTB4 [peroxisome]
   Genes: ACOT2

392. (No2) (HMR_1254No2)
   12.8601 prot_Q15067 [extracellular] + pmet_HMR_1254 [peroxisome] -> (18E)-20-oxo-20-CoA-LTB4 [peroxisome] + H2O2 [peroxisome]
   Genes: ACOX1

393. (reversible) (arm) (arm_HMR_1251_REV)
   20-CoA-20-oxo-LTB4 + AMP + PPi -> pmet_HMR_1251_REV  (peroxisome)
   Genes: ACSL4 or ACSL3 or ACSL1

394. (reversible) (No1) (HMR_1251_REVNo1)
   0.00023148 prot_O60488 [extracellular] + pmet_HMR_1251_REV [peroxisome] -> 20-COOH-LTB4 [peroxisome] + ATP [peroxisome] + CoA [peroxisome]
   Genes: ACSL4